One subsystem of Helicobacter pylori J99 SEED model (ModelSEED/ProjectNotebooks), a genome-scale metabolic model of Helicobacter pylori J99: 8 reactions and 6 genes.

1. Chorismate pyruvate-lyase (amino-accepting), EC 4.1.3.27
   L-Glutamine + Chorismate => Pyruvate + L-Glutamate + H+ + Anthranilate  (cytosol)
   Genes: peg.1198 and peg.1199

2. N-(5-Phospho-D-ribosyl)anthranilate:pyrophosphate, EC 2.4.2.18
   Anthranilate + PRPP => PPi + N-5-phosphoribosyl-anthranilate  (cytosol)
   Genes: peg.1197

3. N-(5-Phospho-beta-D-ribosyl)anthranilate ketol-isomerase, EC 5.3.1.24
   N-5-phosphoribosyl-anthranilate <=> 1-(2-carboxyphenylamino)-1-deoxyribulose 5-phosphate  (cytosol)
   Genes: peg.1196

4. 1-(2-Carboxyphenylamino)-1-deoxy-D-ribulose-5-phosphate, EC 4.1.1.48
   H+ + 1-(2-carboxyphenylamino)-1-deoxyribulose 5-phosphate => H2O + CO2 + Indoleglycerol phosphate  (cytosol)
   Genes: peg.1196

5. L-Serine hydro-lyase (adding indoleglycerol-phosphate), EC 4.2.1.20
   L-Serine + Indoleglycerol phosphate <=> H2O + L-Tryptophan + Glyceraldehyde3-phosphate  (cytosol)
   Genes: peg.1194 and peg.1195

6. L-Serine hydro-lyase (adding indoleglycerol-phosphate), EC 4.2.1.20
   L-Serine + indol <=> H2O + L-Tryptophan  (cytosol)
   Genes: peg.1194 and peg.1195

7. (1S,2R)-1-C-(indol-3-yl)glycerol 3-phosphate, EC 4.1.2.8
   Indoleglycerol phosphate <=> Glyceraldehyde3-phosphate + indol  (cytosol)
   Genes: peg.1194 and peg.1195

8. Chorismate pyruvate-lyase (amino-accepting), EC 4.1.3.27
   NH3 + Chorismate => H2O + Pyruvate + H+ + Anthranilate  (cytosol)
   Genes: peg.1198 and peg.1199

Genes: peg.1196, peg.1194, peg.1195, peg.1198, peg.1199, peg.1197

Subsystem: Tryptophan synthesis